One carbon pool by folate in an organism or community that the file does not name
Subsystem of 2014_09_30_DEAD (marichards/methanococcus), a genome-scale metabolic model of an organism or community that the file does not name. It holds 3 reactions and 1 gene.
The model file names no subsystems; reactions are grouped by the subsystem or pathway that their identifiers have in BiGG, VMH, KEGG or MetaCyc, so a group may be only a fragment of its pathway.

1. 5,6,7,8-Tetrahydrofolate:NADP+ oxidoreductase, EC 1.5.1.3
   H + NADPH + Dihydrofolate -> NADP + Tetrahydrofolate  (cytosol)

2. 5-methyltetrahydrofolate:NAD+ oxidoreductase, EC 1.5.1.20
   H + NADH + 5-10-Methylenetetrahydrofolate -> NAD + 5-Methyltetrahydrofolate  (cytosol)
   Genes: mmp0981

3. dihydrofolate reductase, EC 1.5.1.3
   2 H + 2 NADPH + Folate -> 2 NADP + Tetrahydrofolate  (cytosol)